One subsystem of Generic genome-scale metabolic model of Homo sapiens (QuantitativeBiology/ai-hackathon-humangem), a genome-scale metabolic model of Homo sapiens: 42 reactions and 50 genes.

reaction | equation | compartment | EC | gene rule | PMID
Glycine Hydroxymethyltransferase, Mitochondrial | 3-hydroxy-N6,N6,N6-trimethyl-L-lysine + H+ => 4-trimethylammoniobutanal + glycine | mitochondria | 2.1.2.1 | SHMT2 | 627563
L-2-aminoadipate:2-oxoglutarate aminotransferase | 2-oxoadipate + glutamate <=> AKG + L-2-aminoadipate | cytosol | 2.6.1.39 | AADAT | 8087205
trimethyllysine hydroxylase, epsilon (AKG) | AKG + N6,N6,N6-trimethyl-L-lysine + O2 => 3-hydroxy-N6,N6,N6-trimethyl-L-lysine + CO2 + succinate | cytosol | 1.14.11.8 | TMLHE | -
serine hydroxymethyltransferase (3-hydroxy-N6,N6,N6-trimethyl-L-lysine) | 3-hydroxy-N6,N6,N6-trimethyl-L-lysine + H+ => 4-trimethylammoniobutanal + glycine | cytosol | 2.1.2.1 | SHMT1 | -
4-Trimethylammoniobutanal:NAD+ 1-oxidoreductase | 4-trimethylammoniobutanal + H2O + NAD+ => gamma-butyrobetaine + 2 H+ + NADH | cytosol | 1.2.1.47 | ALDH9A1 | -
gamma-butyrobetaine hydroxylase (AKG) | AKG + gamma-butyrobetaine + O2 => CO2 + L-carnitine + succinate | cytosol | 1.14.11.1 | BBOX1 | -
[procollagen]-L-lysine,2-oxoglutarate:oxygen oxidoreductase (5-hydroxylating) | [protein]-L-lysine + AKG + O2 => CO2 + procollagen-5-hydroxy-L-lysine + succinate | cytosol | 1.14.11.4 | PLOD1 or PLOD3 or PLOD2 | -
UDP-alpha-D-galactose:procollagen-5-hydroxy-L-lysine D-galactosyltransferase | procollagen-5-hydroxy-L-lysine + UDP-galactose => 5-(D-galactosyloxy)-L-lysine-procollagen + H+ + UDP | cytosol | 2.4.1.50 | PLOD3 or COLGALT1 or COLGALT2 | -
UDPglucose:5-(D-galactosyloxy)-L-lysine-procollagen D-glucosyltransferase | 5-(D-galactosyloxy)-L-lysine-procollagen + UDP-glucose => 1,2-D-glucosyl-5-D-(galactosyloxy)-L-lysine-procollagen + H+ + UDP | cytosol | 2.4.1.66 | PLOD3 | -
(S)-2-amino-6-oxohexanoate hydro-lyase (spontaneous) | 1-piperideine-6-carboxylate + H+ + H2O <=> 2-aminoadipate 6-semialdehyde | cytosol | 1.14.17.1 | - | 3443096, 3443096, 7759508, 7759508, 9763470, 3443096, 7759508, 3443096, 9763470, 7759508, 3443096, 9763470, 7759508, 9763470, 3443096, 9763470, 7759508, 3443096, 3443096, 9763470, 7759508, 9763470, 7759508, 3443096, 9763470, 7759508, 3443096, 9763470, 7759508, 9763470
L-2-aminoadipate-6-semialdehyde:NAD+ 6-oxidoreductase | 2-aminoadipate 6-semialdehyde + H2O + NAD+ => 2 H+ + L-2-aminoadipate + NADH | cytosol | 1.2.1.31 | ALDH7A1 | 2160277
L-lysine:oxygen 2-oxidoreductase (deaminating) | FAD + H2O + lysine => 6-amino-2-oxohexanoate + FADH2 + H+ + NH3 | peroxisome | - | - | -
6-amino-2-oxohexanoate to delta1-piperideine-2-carboxylate conversion | 6-amino-2-oxohexanoate => delta1-piperideine-2-carboxylate + H2O | peroxisome | - | - | -
L-pipecolate:NAD+ 2-oxidoreductase | delta1-piperideine-2-carboxylate + H+ + NADH => L-pipecolate + NAD+ | peroxisome | - | - | -
L-Pipecolate:oxygen 1,6-oxidoreductase | FAD + L-pipecolate => 1-piperideine-6-carboxylate + FADH2 + H+ | peroxisome | 1.5.3.1, 1.5.3.7 | PIPOX | -
[histone H3]-lysine(4) N-trimethyltransferase ([protein]-L-lysine) | [protein]-L-lysine + SAM => H+ + histone-N6-methyl-L-lysine + SAH | nucleus | 2.1.1.354 | (KMT2C and KMT2B) or (KMT2C and KMT2D) or SETD1A or SUV39H1 or DOT1L or EZH2 or EZH1 or NSD2 or KMT5B or ASH1L or KMT2A or KMT5C or SETDB2 or SETD1B or SETDB1 or SETD7 or NSD3 or SUV39H2 or NSD1 or SETMAR or EHMT1 or SETD2 or KMT5A or EHMT2 | -
S-Adenosyl-L-methionine:histone-L-lysine N6-methyltransferase | H+ + histone-N6-methyl-L-lysine + SAH <=> histone-L-lysine + SAM | nucleus | 2.1.1.354 | (KMT2C and KMT2B) or (KMT2C and KMT2D) or SETD1A or SUV39H1 or DOT1L or EZH2 or EZH1 or NSD2 or KMT5B or ASH1L or KMT2A or KMT5C or SETDB2 or SETD1B or SETDB1 or SETD7 or NSD3 or SUV39H2 or NSD1 or SETMAR or EHMT1 or SETD2 or KMT5A or SMYD3 or EHMT2 | -
[histone H3]-lysine(4) N-trimethyltransferase (histone-N6-methyl-L-lysine) | histone-N6-methyl-L-lysine + SAM => [protein]-N6,N6-dimethyl-L-lysine + H+ + SAH | nucleus | 2.1.1.354 | (KMT2C and KMT2B) or (KMT2C and KMT2D) or SETD1A or SUV39H1 or DOT1L or EZH2 or EZH1 or NSD2 or KMT5B or ASH1L or KMT2A or KMT5C or SETDB2 or SETD1B or SETDB1 or SETD7 or NSD3 or SUV39H2 or NSD1 or SETMAR or EHMT1 or SETD2 or KMT5A or EHMT2 | -
S-adenosyl-L-methionine:cytochrome-c-L-lysine N6-methyltransferase | [protein]-N6,N6-dimethyl-L-lysine + SAM => [protein]-N6,N6,N6-trimethyl-L-lysine + H+ + SAH | nucleus | 2.1.1.354 | (KMT2C and KMT2B) or (KMT2C and KMT2D) or SETD1A or SUV39H1 or DOT1L or EZH2 or EZH1 or NSD2 or KMT5B or ASH1L or KMT2A or KMT5C or SETDB2 or SETD1B or SETDB1 or SETD7 or NSD3 or SUV39H2 or NSD1 or SETMAR or EHMT1 or SETD2 or KMT5A or EHMT2 | -
signal peptidase I ([protein]-N6,N6,N6-trimethyl-L-lysine) | [protein]-N6,N6,N6-trimethyl-L-lysine + H2O => [protein] + H+ + N6,N6,N6-trimethyl-L-lysine | endoplasmic reticulum | 3.4.21.89, 3.4.-.- | SPCS1 and SPCS2 and SPCS3 and SEC11A and SEC11C | -
Hydroxylation of 2-Oxoadipate | 2-oxoadipate + H+ + NADH <=> NAD+ + 2-hydroxyadipic acid | cytosol | 1.1.1.172 | - | 21962087
Hydrolysis of Acetyl-Lysine | H2O + Acetyl-L-Lysine <=> acetate + lysine | cytosol | 3.5.1.17 | - | 21962087
[protein] to [protein]-L-lysine conversion | [protein] + lysine => [protein]-L-lysine + H2O | cytosol | - | - | -
[histone H3]-lysine(4) N-trimethyltransferase ([protein]-L-lysine) | [protein]-L-lysine + SAM => [protein]-N6-methyl-L-lysine + H+ + SAH | cytosol | 2.1.1.354 | (KMT2C and KMT2B) or (KMT2C and KMT2D) or SETD1A or SUV39H1 or DOT1L or NSD2 or KMT5B or ASH1L or KMT2A or KMT5C or SETDB2 or SETD1B or SETDB1 or SETD7 or NSD3 or SUV39H2 or NSD1 or SETMAR or EHMT1 or SETD2 or KMT5A or SMYD3 or EHMT2 | -
S-adenosyl-L-methionine:cytochrome-c-L-lysine N6-methyltransferase | [protein]-N6-methyl-L-lysine + SAM => [protein]-N6,N6-dimethyl-L-lysine + H+ + SAH | cytosol | 2.1.1.354 | (KMT2C and KMT2B) or (KMT2C and KMT2D) or SETD1A or SUV39H1 or DOT1L or NSD2 or KMT5B or ASH1L or KMT2A or KMT5C or SETDB2 or SETD1B or SETDB1 or SETD7 or NSD3 or SUV39H2 or NSD1 or SETMAR or EHMT1 or SETD2 or KMT5A or SMYD3 or EHMT2 | -
S-adenosyl-L-methionine:cytochrome-c-L-lysine N6-methyltransferase | [protein]-N6,N6-dimethyl-L-lysine + SAM => [protein]-N6,N6,N6-trimethyl-L-lysine + H+ + SAH | cytosol | 2.1.1.354 | (KMT2C and KMT2B) or (KMT2C and KMT2D) or SETD1A or SUV39H1 or DOT1L or NSD2 or KMT5B or ASH1L or KMT2A or KMT5C or SETDB2 or SETD1B or SETDB1 or SETD7 or NSD3 or SUV39H2 or NSD1 or SETMAR or EHMT1 or SETD2 or KMT5A or SMYD3 or EHMT2 | -
signal peptidase I ([protein]-N6,N6,N6-trimethyl-L-lysine) | [protein]-N6,N6,N6-trimethyl-L-lysine + H2O => [protein] + H+ + N6,N6,N6-trimethyl-L-lysine | cytosol | 3.4.21.89, 3.4.-.- | SPCS1 and SPCS2 and SPCS3 and SEC11A and SEC11C | -
Formation of Homocitrulline | carbamoyl-phosphate + lysine <=> H+ + Pi + Homocitrulline | cytosol | 2.1.3.8 | - | 21962087
Acetylation of Lysine | acetyl-CoA + lysine => CoA + H+ + Acetyl-L-Lysine | mitochondria | - | - | 21962087
N6-(L-1,3-Dicarboxypropyl)-L-lysine:NADP+ oxidoreductase (L-lysine-forming) | AKG + H+ + lysine + NADPH => H2O + NADP+ + saccharopine | mitochondria | 1.5.1.8 | AASS | -
N6-(L-1,3-Dicarboxypropyl)-L-lysine:NAD+ oxidoreductase | H2O + NAD+ + saccharopine => 2-aminoadipate 6-semialdehyde + glutamate + H+ + NADH | mitochondria | 1.5.1.9 | AASS or SCCPDH | 235294, 4774398
L-2-aminoadipate-6-semialdehyde:NAD+ 6-oxidoreductase | 2-aminoadipate 6-semialdehyde + H2O + NAD+ => 2 H+ + L-2-aminoadipate + NADH | mitochondria | 1.2.1.31 | ALDH7A1 | -
L-2-aminoadipate:2-oxoglutarate aminotransferase | 2-oxoadipate + glutamate <=> AKG + L-2-aminoadipate | mitochondria | 2.6.1.39 | AADAT | 8087205
N6-(L-1,3-Dicarboxypropyl)-L-lysine:NADP+ oxidoreductase | H2O + NADP+ + saccharopine => 2-aminoadipate 6-semialdehyde + glutamate + H+ + NADPH | mitochondria | 1.5.1.10 | AASS | 2117549
oxoglutarate dehydrogenase (succinyl-transferring) (lipoamide) | lipoamide + 2-(4-carboxy-1-hydroxybutyl)thiamine diphosphate => S-glutaryldihydrolipoamide + thiamin-PP | mitochondria | 1.2.4.2 | (OGDH and DLST) or (DHTKD1 and DLST) | 28757203, 32160276
Glutaryl-CoA:dihydrolipoamide S-succinyltransferase | CoA + S-glutaryldihydrolipoamide => dihydrolipoamide + glutaryl-CoA | mitochondria | 2.3.1.61 | DLST | 9620315, 28757203, 32160276
glutaryl-CoA to trans-delta-2-glutaryl-CoA conversion | FAD + glutaryl-CoA => FADH2 + trans-delta-2-glutaryl-CoA | mitochondria | - | - | 16573641, 18348873, 16111821
AU RNA binding methylglutaconyl-CoA hydratase | H2O + trans-delta-2-glutaryl-CoA => 3-hydroxy-glutaryl-CoA | mitochondria | 4.2.1.- | AUH | 16573641, 18348873, 16111821
Formation of 3-Hydroxy-Glutarate | H2O + 3-hydroxy-glutaryl-CoA => CoA + H+ + 3-Hydroxy-Glutarate | mitochondria | - | - | 16573641, 18348873, 16111821
Formation of glutaconyl-CoA | FAD + glutaryl-CoA => FADH2 + glutaconyl-CoA | mitochondria | - | - | 16573641, 18348873, 16111821, 15922108
Formation of Glutaconic Acid | H2O + glutaconyl-CoA => CoA + H+ + Glutaconate | mitochondria | - | - | 16573641, 18348873, 16111821, 15922108
2-oxoadipate decarboxylation | 2-oxoadipate + H+ + thiamin-PP => CO2 + 2-(4-carboxy-1-hydroxybutyl)thiamine diphosphate | mitochondria | 1.2.4.- | OGDH or DHTKD1 | 29752936

Genes: SHMT2, KMT2C, KMT2B, KMT2D, SETD1A, SUV39H1, DOT1L, EZH2, EZH1, NSD2, KMT5B, ASH1L, KMT2A, KMT5C, SETDB2, SETD1B, SETDB1, SETD7, NSD3, SUV39H2, NSD1, SETMAR, EHMT1, SETD2, KMT5A, SMYD3, EHMT2, AASS, AADAT, OGDH, DLST, DHTKD1, SCCPDH, ALDH7A1, SPCS1, SPCS2, SPCS3, SEC11A, SEC11C, TMLHE, SHMT1, ALDH9A1, BBOX1, PLOD1, PLOD3, PLOD2, COLGALT1, COLGALT2, PIPOX, AUH

Subsystem: Lysine metabolism